Calvin-Benson-Bassham cycle in Streptococcus salivarius
Subsystem of Generated by homology with MetaCyc database (JunGeng/Microbiota-D3), a genome-scale metabolic model of Streptococcus salivarius. It holds 7 reactions and 6 genes.

1. fructose-bisphosphate aldolase;fructose-1,6-bisphosphate aldolase;D-fructose-1,6-bisphosphate D-glyceraldehyde-3-phosphate-lyase (glycerone-phosphate-forming);fructose bisphosphate aldolase;D-fructose 1,6-bisphosphate aldolase, EC 4.1.2.13
   beta-D-fructose 1,6-bisphosphate <-> glycerone phosphate + D-glyceraldehyde 3-phosphate  (system)
   Genes: WP_038676880.1

2. triose phosphate isomerase;D-glyceraldehyde-3-phosphate aldose-ketose-isomerase;triosephosphate isomerase;triose-phosphate isomerase, EC 5.3.1.1
   D-glyceraldehyde 3-phosphate <-> glycerone phosphate  (system)
   Genes: WP_002885895.1

3. transketolase;D-fructose 6-phosphate:D-glyceraldehyde-3-phosphate glycolaldehydetransferase, EC 2.2.1.1
   D-erythrose 4-phosphate + D-xylulose 5-phosphate <-> beta-D-fructofuranose 6-phosphate + D-glyceraldehyde 3-phosphate  (system)
   Genes: WP_038675476.1

4. transketolase;sedoheptulose-7-phosphate:D-glyceraldehyde-3-phosphate glycoaldehyde transferase, EC 2.2.1.1
   Sedoheptulose7-phosphate + D-glyceraldehyde 3-phosphate <-> ribose-5-phosphate + D-xylulose 5-phosphate  (system)
   Genes: WP_038675476.1

5. ribose-5-phosphate isomerase;ribose-5-phosphate isomerase A;ribose 5-phosphate isomerase, EC 5.3.1.6
   ribose-5-phosphate <-> D-ribulose 5-phosphate  (system)
   Genes: WP_002884973.1

6. ribulose-phosphate 3-epimerase;ribulose phosphate 3-epimerase;pentose-5-phosphate 3-epimerase, EC 5.1.3.1
   D-ribulose 5-phosphate <-> D-xylulose 5-phosphate  (system)
   Genes: WP_002884311.1

7. phosphoglycerate kinase;3-phosphoglycerate kinase, EC 2.7.2.3
   ATP + 3-phospho-D-glycerate <-> ADP + 3-phospho-D-glyceroyl-phosphate  (system)
   Genes: WP_002884739.1

Genes: WP_038676880.1, WP_038675476.1, WP_002884311.1, WP_002884973.1, WP_002885895.1, WP_002884739.1